Histidine metabolism - Pseudomonas sp. JY-Q
KEGG pathway psjy00340
Organism: Pseudomonas sp. JY-Q (Prokaryotes > Bacteria > other Gammaproteobacteria > Pseudomonas)
The steps and any description are KEGG's general ones. This genome's genes are matched to them by orthology.
Class: Metabolism > Amino acid metabolism

## Histidine biosynthesis, PRPP => histidine (module M00026, complete in this genome)
1) 5-Phospho-alpha-D-ribose 1-diphosphate <=> 1-(5-Phospho-D-ribosyl)-ATP. 1-(5-Phospho-D-ribosyl)-ATP + Diphosphate <=> ATP + 5-Phospho-alpha-D-ribose 1-diphosphate (R01071, EC 2.4.2.17). Catalysed by ATP phosphoribosyltransferase: hisG (AA098_22595); ATP phosphoribosyltransferase regulatory subunit: hisZ (AA098_02530).
2) 1-(5-Phospho-D-ribosyl)-ATP => Phosphoribosyl-AMP. 1-(5-Phospho-D-ribosyl)-ATP + H2O <=> Phosphoribosyl-AMP + Diphosphate (R04035, EC 3.6.1.31). Catalysed by phosphoribosyl-ATP pyrophosphohydrolase: AA098_01890.
3) Phosphoribosyl-AMP => 5-(5-Phospho-D-ribosylaminoformimino)-1-(5-phosphoribosyl)-imidazole-4-carboxamide. Phosphoribosyl-AMP + H2O <=> 5-(5-Phospho-D-ribosylaminoformimino)-1-(5-phosphoribosyl)-imidazole-4-carboxamide (R04037, EC 3.5.4.19). Catalysed by phosphoribosyl-AMP cyclohydrolase: hisI (AA098_01895).
4) 5-(5-Phospho-D-ribosylaminoformimino)-1-(5-phosphoribosyl)-imidazole-4-carboxamide <=> N-(5'-Phospho-D-1'-ribulosylformimino)-5-amino-1-(5''-phospho-D-ribosyl)-4-imidazolecarboxamide (R04640, EC 5.3.1.16). Catalysed by phosphoribosylformimino-5-aminoimidazole carboxamide ribotide isomerase: AA098_26135.
5) N-(5'-Phospho-D-1'-ribulosylformimino)-5-amino-1-(5''-phospho-D-ribosyl)-4-imidazolecarboxamide => D-erythro-1-(Imidazol-4-yl)glycerol 3-phosphate. N-(5'-Phospho-D-1'-ribulosylformimino)-5-amino-1-(5''-phospho-D-ribosyl)-4-imidazolecarboxamide + L-Glutamine <=> D-erythro-1-(Imidazol-4-yl)glycerol 3-phosphate + 1-(5'-Phosphoribosyl)-5-amino-4-imidazolecarboxamide + L-Glutamate (R04558, EC 4.3.2.10). Catalysed by imidazole glycerol-phosphate synthase subunit HisF: AA098_26130; imidazole glycerol-phosphate synthase subunit HisH: hisH (AA098_26145).
6) D-erythro-1-(Imidazol-4-yl)glycerol 3-phosphate => 3-(Imidazol-4-yl)-2-oxopropyl phosphate. D-erythro-1-(Imidazol-4-yl)glycerol 3-phosphate <=> 3-(Imidazol-4-yl)-2-oxopropyl phosphate + H2O (R03457, EC 4.2.1.19). Catalysed by imidazoleglycerol-phosphate dehydratase: AA098_26150.
7) 3-(Imidazol-4-yl)-2-oxopropyl phosphate <=> L-Histidinol phosphate. L-Histidinol phosphate + 2-Oxoglutarate <=> 3-(Imidazol-4-yl)-2-oxopropyl phosphate + L-Glutamate (R03243, EC 2.6.1.9). Catalysed by histidinol-phosphate aminotransferase: AA098_22585.
8) L-Histidinol phosphate => L-Histidinol. L-Histidinol phosphate + H2O <=> L-Histidinol + Orthophosphate (R03013, EC 3.1.3.15). Catalysed by histidinol-phosphatase: AA098_13740.
9) L-Histidinol => L-Histidinal. L-Histidinol + NAD+ <=> L-Histidinal + NADH + H+ (R03012, EC 1.1.1.23). Catalysed by histidinol dehydrogenase: AA098_22590.
10) L-Histidinal => L-Histidine. L-Histidinal + H2O + NAD+ <=> L-Histidine + NADH + H+ (R01163, EC 1.1.1.23). Catalysed by histidinol dehydrogenase: AA098_22590.

## Histidine degradation, histidine => N-formiminoglutamate => glutamate (module M00045, complete in this genome)
1) L-Histidine => Urocanate. L-Histidine <=> Urocanate + Ammonia (R01168, EC 4.3.1.3). Catalysed by histidine ammonia-lyase: AA098_01805.
2) Urocanate => 4-Imidazolone-5-propanoate. 4-Imidazolone-5-propanoate <=> Urocanate + H2O (R02914, EC 4.2.1.49). Catalysed by urocanate hydratase: AA098_01800.
3) 4-Imidazolone-5-propanoate => N-Formimino-L-glutamate. 4-Imidazolone-5-propanoate + H2O <=> N-Formimino-L-glutamate (R02288, EC 3.5.2.7). Catalysed by imidazolonepropionase: AA098_01815.
4) N-Formimino-L-glutamate => N-Formyl-L-glutamate. N-Formimino-L-glutamate + H2O <=> N-Formyl-L-glutamate + Ammonia (R02286, EC 3.5.3.13). Catalysed by formimidoylglutamate deiminase: AA098_01785.
5) N-Formyl-L-glutamate => L-Glutamate. N-Formyl-L-glutamate + H2O <=> Formate + L-Glutamate (R00525, EC 3.5.1.68). Catalysed by N-formylglutamate deformylase: AA098_01820.

## Further reactions
Imidazole-4-acetaldehyde => Imidazole-4-acetate. Imidazole-4-acetaldehyde + NAD+ + H2O <=> Imidazole-4-acetate + NADH + H+ (R04065, EC 1.2.1.3). Catalysed by aldehyde dehydrogenase (NAD+): AA098_17115.
N-Methylhistamine => Methylimidazole acetaldehyde. N-Methylhistamine + H2O + Oxygen <=> Methylimidazole acetaldehyde + Ammonia + Hydrogen peroxide (R04674, EC 1.4.3.4). Catalysed by monoamine oxidase: AA098_02055.

## Modules complete in this genome
Histidine biosynthesis, PRPP => histidine (M00026)
Histidine degradation, histidine => N-formiminoglutamate => glutamate (M00045)
